TRUNC_050 (petemeng/metagenomics-best-practices): thymine degradation
Organism: an organism or community that the file does not name
5 reactions and 1 gene.

1. N-Carbamoyl-beta-alanine amidohydrolase, EC 3.5.1.6
   2 H+ + H2O + 3-Ureidopropanoate → CO2 + NH3 + beta-Alanine  (cytosol)
   Genes: TRUNC_050__k141_10972_18

2. 3-Ureidoisobutyrate amidohydrolase, EC 3.5.1.6
   2 H+ + H2O + 3-Ureidoisobutyrate → CO2 + NH3 + 3-Aminoisobutanoate  (cytosol)
   Genes: TRUNC_050__k141_10972_18

3. alpha-fluoro-beta-ureidopropionic acid amidohydrolase, EC 3.5.1.6
   2 H+ + H2O + 2-Fluoro-3-ureidopropionic acid → CO2 + NH3 + alpha-Fluoro-beta-alanine  (cytosol)
   Genes: TRUNC_050__k141_10972_18

4. 3-Ureidoisobutyrate amidohydrolase, EC 3.5.1.6
   2 H+ + H2O + 3-Ureidoisobutyrate → CO2 + NH3 + D-3-Amino-isobutanoate  (cytosol)
   Genes: TRUNC_050__k141_10972_18

5. 3-Ureidoisobutyrate amidohydrolase, EC 3.5.1.6
   2 H+ + H2O + 3-Ureidoisobutyrate → CO2 + NH3 + L-3-Amino-isobutyrate  (cytosol)
   Genes: TRUNC_050__k141_10972_18